A KEGG organism pathway
Organism: Rahnella bonaserana (Prokaryotes > Bacteria > Enterobacteria > Rahnella) (part 1 of 8)
Projected from a reference pathway through KEGG orthologs, so not all of it need apply to this organism.

## Reaction sequence 1
1. Acetyl-[acyl-carrier protein] + Malonyl-[acyl-carrier protein] <=> Acetoacetyl-[acp]. Acetyl-[acyl-carrier protein] + Malonyl-[acyl-carrier protein] <=> Acetoacetyl-[acp] + CO2 + Acyl-carrier protein (R04355, EC 2.3.1.179, 2.3.1.41). Catalysed by 3-oxoacyl-[acyl-carrier-protein] synthase I: QNM34_04665, fabB (QNM34_06245); 3-oxoacyl-[acyl-carrier-protein] synthase II: QNM34_04680, QNM34_12630, fabF (QNM34_15155), fabF (QNM34_22200).
2. Acetoacetyl-[acp] <=> (3R)-3-Hydroxybutanoyl-[acyl-carrier protein]. (3R)-3-Hydroxybutanoyl-[acyl-carrier protein] + NADP+ <=> Acetoacetyl-[acp] + NADPH + H+ (R04533, EC 1.1.1.100). Catalysed by 3-oxoacyl-[acyl-carrier protein] reductase: QNM34_04675, QNM34_12615, QNM34_13585, fabG (QNM34_15165), QNM34_20615.
3. (3R)-3-Hydroxybutanoyl-[acyl-carrier protein] <=> But-2-enoyl-[acyl-carrier protein]. (3R)-3-Hydroxybutanoyl-[acyl-carrier protein] <=> But-2-enoyl-[acyl-carrier protein] + H2O (R04428, EC 4.2.1.59). Catalysed by 3-hydroxyacyl-[acyl-carrier protein] dehydratase / trans-2-decenoyl-[acyl-carrier protein] isomerase: fabA (QNM34_07725); 3-hydroxyacyl-[acyl-carrier-protein] dehydratase: fabZ (QNM34_04465).
4. But-2-enoyl-[acyl-carrier protein] <=> Butyryl-[acp]. Butyryl-[acp] + NAD+ <=> But-2-enoyl-[acyl-carrier protein] + NADH + H+ (R04429, EC 1.3.1.9). Catalysed by enoyl-[acyl-carrier protein] reductase / trans-2-enoyl-CoA reductase (NAD+): QNM34_08970.
5. Butyryl-[acp] + Malonyl-[acyl-carrier protein] <=> 3-Oxohexanoyl-[acp]. Butyryl-[acp] + Malonyl-[acyl-carrier protein] <=> 3-Oxohexanoyl-[acp] + CO2 + Acyl-carrier protein (R04952, EC 2.3.1.179, 2.3.1.41). Catalysed by 3-oxoacyl-[acyl-carrier-protein] synthase I: QNM34_04665, fabB; 3-oxoacyl-[acyl-carrier-protein] synthase II: QNM34_04680, QNM34_12630, fabF.
6. 3-Oxohexanoyl-[acp] <=> (3R)-3-Hydroxyhexanoyl-[acyl-carrier protein]. (3R)-3-Hydroxyhexanoyl-[acyl-carrier protein] + NADP+ <=> 3-Oxohexanoyl-[acp] + NADPH + H+ (R04953, EC 1.1.1.100). Catalysed by 3-oxoacyl-[acyl-carrier protein] reductase: QNM34_04675, QNM34_12615, QNM34_13585, fabG, QNM34_20615.
7. (3R)-3-Hydroxyhexanoyl-[acyl-carrier protein] <=> trans-Hex-2-enoyl-[acp]. (3R)-3-Hydroxyhexanoyl-[acyl-carrier protein] <=> trans-Hex-2-enoyl-[acp] + H2O (R04954, EC 4.2.1.59). Catalysed by 3-hydroxyacyl-[acyl-carrier protein] dehydratase / trans-2-decenoyl-[acyl-carrier protein] isomerase: fabA; 3-hydroxyacyl-[acyl-carrier-protein] dehydratase: fabZ.
8. trans-Hex-2-enoyl-[acp] <=> Hexanoyl-[acp]. Hexanoyl-[acp] + NAD+ <=> trans-Hex-2-enoyl-[acp] + NADH + H+ (R04955, EC 1.3.1.9). Catalysed by enoyl-[acyl-carrier protein] reductase / trans-2-enoyl-CoA reductase (NAD+): QNM34_08970.
9. Hexanoyl-[acp] + Malonyl-[acyl-carrier protein] <=> 3-Oxooctanoyl-[acp]. Hexanoyl-[acp] + Malonyl-[acyl-carrier protein] <=> 3-Oxooctanoyl-[acp] + CO2 + Acyl-carrier protein (R04957, EC 2.3.1.179, 2.3.1.41). Catalysed by 3-oxoacyl-[acyl-carrier-protein] synthase I: QNM34_04665, fabB; 3-oxoacyl-[acyl-carrier-protein] synthase II: QNM34_04680, QNM34_12630, fabF.
10. 3-Oxooctanoyl-[acp] <=> (3R)-3-Hydroxyoctanoyl-[acyl-carrier protein]. (3R)-3-Hydroxyoctanoyl-[acyl-carrier protein] + NADP+ <=> 3-Oxooctanoyl-[acp] + NADPH + H+ (R04536, EC 1.1.1.100). Catalysed by 3-oxoacyl-[acyl-carrier protein] reductase: QNM34_04675, QNM34_12615, QNM34_13585, fabG, QNM34_20615.
11. (3R)-3-Hydroxyoctanoyl-[acyl-carrier protein] <=> trans-Oct-2-enoyl-[acp]. (3R)-3-Hydroxyoctanoyl-[acyl-carrier protein] <=> trans-Oct-2-enoyl-[acp] + H2O (R04537, EC 4.2.1.59). Catalysed by 3-hydroxyacyl-[acyl-carrier protein] dehydratase / trans-2-decenoyl-[acyl-carrier protein] isomerase: fabA; 3-hydroxyacyl-[acyl-carrier-protein] dehydratase: fabZ.
12. trans-Oct-2-enoyl-[acp] <=> Octanoyl-[acp]. Octanoyl-[acp] + NAD+ <=> trans-Oct-2-enoyl-[acp] + NADH + H+ (R04958, EC 1.3.1.9). Catalysed by enoyl-[acyl-carrier protein] reductase / trans-2-enoyl-CoA reductase (NAD+): QNM34_08970.
13. Octanoyl-[acp] + Malonyl-[acyl-carrier protein] <=> 3-Oxodecanoyl-[acp]. Octanoyl-[acp] + Malonyl-[acyl-carrier protein] <=> 3-Oxodecanoyl-[acp] + CO2 + Acyl-carrier protein (R04960, EC 2.3.1.179, 2.3.1.41). Catalysed by 3-oxoacyl-[acyl-carrier-protein] synthase I: QNM34_04665, fabB; 3-oxoacyl-[acyl-carrier-protein] synthase II: QNM34_04680, QNM34_12630, fabF.
14. 3-Oxodecanoyl-[acp] <=> (3R)-3-Hydroxydecanoyl-[acyl-carrier protein]. (3R)-3-Hydroxydecanoyl-[acyl-carrier protein] + NADP+ <=> 3-Oxodecanoyl-[acp] + NADPH (R04534, EC 1.1.1.100). Catalysed by 3-oxoacyl-[acyl-carrier protein] reductase: QNM34_04675, QNM34_12615, QNM34_13585, fabG, QNM34_20615.
15. (3R)-3-Hydroxydecanoyl-[acyl-carrier protein] <=> trans-Dec-2-enoyl-[acp]. (3R)-3-Hydroxydecanoyl-[acyl-carrier protein] <=> trans-Dec-2-enoyl-[acp] + H2O (R04535, EC 4.2.1.59). Catalysed by 3-hydroxyacyl-[acyl-carrier protein] dehydratase / trans-2-decenoyl-[acyl-carrier protein] isomerase: fabA; 3-hydroxyacyl-[acyl-carrier-protein] dehydratase: fabZ.
16. trans-Dec-2-enoyl-[acp] <=> Decanoyl-[acp]. Decanoyl-[acp] + NAD+ <=> trans-Dec-2-enoyl-[acp] + NADH + H+ (R04961, EC 1.3.1.9). Catalysed by enoyl-[acyl-carrier protein] reductase / trans-2-enoyl-CoA reductase (NAD+): QNM34_08970.
17. Decanoyl-[acp] + Malonyl-[acyl-carrier protein] <=> 3-Oxododecanoyl-[acp]. Decanoyl-[acp] + Malonyl-[acyl-carrier protein] <=> 3-Oxododecanoyl-[acp] + CO2 + Acyl-carrier protein (R04963, EC 2.3.1.179, 2.3.1.41). Catalysed by 3-oxoacyl-[acyl-carrier-protein] synthase I: QNM34_04665, fabB; 3-oxoacyl-[acyl-carrier-protein] synthase II: QNM34_04680, QNM34_12630, fabF.
18. 3-Oxododecanoyl-[acp] <=> (3R)-3-Hydroxydodecanoyl-[acyl-carrier protein]. (3R)-3-Hydroxydodecanoyl-[acyl-carrier protein] + NADP+ <=> 3-Oxododecanoyl-[acp] + NADPH + H+ (R04964, EC 1.1.1.100). Catalysed by 3-oxoacyl-[acyl-carrier protein] reductase: QNM34_04675, QNM34_12615, QNM34_13585, fabG, QNM34_20615.
19. (3R)-3-Hydroxydodecanoyl-[acyl-carrier protein] <=> trans-Dodec-2-enoyl-[acp]. (3R)-3-Hydroxydodecanoyl-[acyl-carrier protein] <=> trans-Dodec-2-enoyl-[acp] + H2O (R04965, EC 4.2.1.59). Catalysed by 3-hydroxyacyl-[acyl-carrier protein] dehydratase / trans-2-decenoyl-[acyl-carrier protein] isomerase: fabA; 3-hydroxyacyl-[acyl-carrier-protein] dehydratase: fabZ.
20. trans-Dodec-2-enoyl-[acp] <=> Dodecanoyl-[acyl-carrier protein]. Dodecanoyl-[acyl-carrier protein] + NAD+ <=> trans-Dodec-2-enoyl-[acp] + NADH + H+ (R04724, EC 1.3.1.9). Catalysed by enoyl-[acyl-carrier protein] reductase / trans-2-enoyl-CoA reductase (NAD+): QNM34_08970.
21. Dodecanoyl-[acyl-carrier protein] + Malonyl-[acyl-carrier protein] <=> 3-Oxotetradecanoyl-[acp]. Dodecanoyl-[acyl-carrier protein] + Malonyl-[acyl-carrier protein] <=> 3-Oxotetradecanoyl-[acp] + CO2 + Acyl-carrier protein (R04726, EC 2.3.1.179, 2.3.1.41). Catalysed by 3-oxoacyl-[acyl-carrier-protein] synthase I: QNM34_04665, fabB; 3-oxoacyl-[acyl-carrier-protein] synthase II: QNM34_04680, QNM34_12630, fabF.
22. 3-Oxotetradecanoyl-[acp] <=> (3R)-3-Hydroxytetradecanoyl-[acyl-carrier protein]. (3R)-3-Hydroxytetradecanoyl-[acyl-carrier protein] + NADP+ <=> 3-Oxotetradecanoyl-[acp] + NADPH + H+ (R04566, EC 1.1.1.100). Catalysed by 3-oxoacyl-[acyl-carrier protein] reductase: QNM34_04675, QNM34_12615, QNM34_13585, fabG, QNM34_20615.
23. (3R)-3-Hydroxytetradecanoyl-[acyl-carrier protein] <=> trans-Tetradec-2-enoyl-[acp]. (3R)-3-Hydroxytetradecanoyl-[acyl-carrier protein] <=> trans-Tetradec-2-enoyl-[acp] + H2O (R04568, EC 4.2.1.59). Catalysed by 3-hydroxyacyl-[acyl-carrier protein] dehydratase / trans-2-decenoyl-[acyl-carrier protein] isomerase: fabA; 3-hydroxyacyl-[acyl-carrier-protein] dehydratase: fabZ.
24. trans-Tetradec-2-enoyl-[acp] <=> Tetradecanoyl-[acp]. Tetradecanoyl-[acp] + NAD+ <=> trans-Tetradec-2-enoyl-[acp] + NADH + H+ (R04966, EC 1.3.1.9). Catalysed by enoyl-[acyl-carrier protein] reductase / trans-2-enoyl-CoA reductase (NAD+): QNM34_08970.
25. Tetradecanoyl-[acp] + Malonyl-[acyl-carrier protein] <=> 3-Oxohexadecanoyl-[acp]. Tetradecanoyl-[acp] + Malonyl-[acyl-carrier protein] <=> 3-Oxohexadecanoyl-[acp] + CO2 + Acyl-carrier protein (R04968, EC 2.3.1.179, 2.3.1.41). Catalysed by 3-oxoacyl-[acyl-carrier-protein] synthase I: QNM34_04665, fabB; 3-oxoacyl-[acyl-carrier-protein] synthase II: QNM34_04680, QNM34_12630, fabF.
26. 3-Oxohexadecanoyl-[acp] <=> (3R)-3-Hydroxypalmitoyl-[acyl-carrier protein]. (3R)-3-Hydroxypalmitoyl-[acyl-carrier protein] + NADP+ <=> 3-Oxohexadecanoyl-[acp] + NADPH + H+ (R04543, EC 1.1.1.100). Catalysed by 3-oxoacyl-[acyl-carrier protein] reductase: QNM34_04675, QNM34_12615, QNM34_13585, fabG, QNM34_20615.
27. (3R)-3-Hydroxypalmitoyl-[acyl-carrier protein] <=> trans-Hexadec-2-enoyl-[acp]. (3R)-3-Hydroxypalmitoyl-[acyl-carrier protein] <=> trans-Hexadec-2-enoyl-[acp] + H2O (R04544, EC 4.2.1.59). Catalysed by 3-hydroxyacyl-[acyl-carrier protein] dehydratase / trans-2-decenoyl-[acyl-carrier protein] isomerase: fabA; 3-hydroxyacyl-[acyl-carrier-protein] dehydratase: fabZ.
28. trans-Hexadec-2-enoyl-[acp] <=> Hexadecanoyl-[acp]. Hexadecanoyl-[acp] + NAD+ <=> trans-Hexadec-2-enoyl-[acp] + NADH + H+ (R04969, EC 1.3.1.9). Catalysed by enoyl-[acyl-carrier protein] reductase / trans-2-enoyl-CoA reductase (NAD+): QNM34_08970.

## Reaction sequence 2 (genes listed for only part of it)
1. Palmitoyl-CoA <=> trans-Hexadec-2-enoyl-CoA. Palmitoyl-CoA + FAD <=> trans-Hexadec-2-enoyl-CoA + FADH2 (R01279, EC 1.3.99.-). Catalysed by acyl-CoA dehydrogenase: fadE (QNM34_04905).
2. trans-Hexadec-2-enoyl-CoA <=> (S)-3-Hydroxyhexadecanoyl-CoA. (S)-3-Hydroxyhexadecanoyl-CoA <=> trans-Hexadec-2-enoyl-CoA + H2O (R04738, EC 4.2.1.17). Catalysed by 3-hydroxyacyl-CoA dehydrogenase / enoyl-CoA hydratase / 3-hydroxybutyryl-CoA epimerase: fadJ (QNM34_06195); 3-hydroxyacyl-CoA dehydrogenase / enoyl-CoA hydratase / 3-hydroxybutyryl-CoA epimerase / enoyl-CoA isomerase: fadB (QNM34_21105).
3. (S)-3-Hydroxyhexadecanoyl-CoA <=> 3-Oxopalmitoyl-CoA. (S)-3-Hydroxyhexadecanoyl-CoA + NAD+ <=> 3-Oxopalmitoyl-CoA + NADH + H+ (R04737, EC 1.1.1.35). Catalysed by 3-hydroxyacyl-CoA dehydrogenase / enoyl-CoA hydratase / 3-hydroxybutyryl-CoA epimerase: fadJ; 3-hydroxyacyl-CoA dehydrogenase / enoyl-CoA hydratase / 3-hydroxybutyryl-CoA epimerase / enoyl-CoA isomerase: fadB.
4. 3-Oxopalmitoyl-CoA <=> Tetradecanoyl-CoA + Acetyl-CoA. Tetradecanoyl-CoA + Acetyl-CoA <=> CoA + 3-Oxopalmitoyl-CoA (R03991, EC 2.3.1.16). Catalysed by acetyl-CoA acyltransferase: fadI (QNM34_06190), fadA (QNM34_21110).
5. Tetradecanoyl-CoA <=> trans-Tetradec-2-enoyl-CoA. Tetradecanoyl-CoA + FAD <=> trans-Tetradec-2-enoyl-CoA + FADH2 (R03990, EC 1.3.99.-). Catalysed by acyl-CoA dehydrogenase: fadE.
6. trans-Tetradec-2-enoyl-CoA <=> (S)-3-Hydroxytetradecanoyl-CoA. (S)-3-Hydroxytetradecanoyl-CoA <=> trans-Tetradec-2-enoyl-CoA + H2O (R04740, EC 4.2.1.17). Catalysed by 3-hydroxyacyl-CoA dehydrogenase / enoyl-CoA hydratase / 3-hydroxybutyryl-CoA epimerase: fadJ; 3-hydroxyacyl-CoA dehydrogenase / enoyl-CoA hydratase / 3-hydroxybutyryl-CoA epimerase / enoyl-CoA isomerase: fadB.
7. (S)-3-Hydroxytetradecanoyl-CoA <=> 3-Oxotetradecanoyl-CoA. (S)-3-Hydroxytetradecanoyl-CoA + NAD+ <=> 3-Oxotetradecanoyl-CoA + NADH (R04739, EC 1.1.1.35). Catalysed by 3-hydroxyacyl-CoA dehydrogenase / enoyl-CoA hydratase / 3-hydroxybutyryl-CoA epimerase: fadJ; 3-hydroxyacyl-CoA dehydrogenase / enoyl-CoA hydratase / 3-hydroxybutyryl-CoA epimerase / enoyl-CoA isomerase: fadB.
8. 3-Oxotetradecanoyl-CoA <=> Lauroyl-CoA + Acetyl-CoA. Lauroyl-CoA + Acetyl-CoA <=> CoA + 3-Oxotetradecanoyl-CoA (R03858, EC 2.3.1.16). Catalysed by acetyl-CoA acyltransferase: fadI, fadA.
9. Lauroyl-CoA <=> 2-trans-Dodecenoyl-CoA. Lauroyl-CoA + FAD <=> 2-trans-Dodecenoyl-CoA + FADH2 (R03857, EC 1.3.99.-). Catalysed by acyl-CoA dehydrogenase: fadE.
10. 2-trans-Dodecenoyl-CoA <=> (S)-3-Hydroxydodecanoyl-CoA. (S)-3-Hydroxydodecanoyl-CoA <=> 2-trans-Dodecenoyl-CoA + H2O (R04170, EC 4.2.1.17). Catalysed by 3-hydroxyacyl-CoA dehydrogenase / enoyl-CoA hydratase / 3-hydroxybutyryl-CoA epimerase: fadJ; 3-hydroxyacyl-CoA dehydrogenase / enoyl-CoA hydratase / 3-hydroxybutyryl-CoA epimerase / enoyl-CoA isomerase: fadB.
11. (S)-3-Hydroxydodecanoyl-CoA <=> 3-Oxododecanoyl-CoA. (S)-3-Hydroxydodecanoyl-CoA + NAD+ <=> 3-Oxododecanoyl-CoA + NADH + H+ (R04741, EC 1.1.1.35). Catalysed by 3-hydroxyacyl-CoA dehydrogenase / enoyl-CoA hydratase / 3-hydroxybutyryl-CoA epimerase: fadJ; 3-hydroxyacyl-CoA dehydrogenase / enoyl-CoA hydratase / 3-hydroxybutyryl-CoA epimerase / enoyl-CoA isomerase: fadB.
12. 3-Oxododecanoyl-CoA <=> Decanoyl-CoA + Acetyl-CoA. Decanoyl-CoA + Acetyl-CoA <=> CoA + 3-Oxododecanoyl-CoA (R04742, EC 2.3.1.16). Catalysed by acetyl-CoA acyltransferase: fadI, fadA.
13. Decanoyl-CoA <=> trans-Dec-2-enoyl-CoA. Decanoyl-CoA + FAD <=> trans-Dec-2-enoyl-CoA + FADH2 (R04754, EC 1.3.99.-). Catalysed by acyl-CoA dehydrogenase: fadE.
14. trans-Dec-2-enoyl-CoA <=> (S)-Hydroxydecanoyl-CoA. (S)-Hydroxydecanoyl-CoA <=> trans-Dec-2-enoyl-CoA + H2O (R04744, EC 4.2.1.17). Catalysed by 3-hydroxyacyl-CoA dehydrogenase / enoyl-CoA hydratase / 3-hydroxybutyryl-CoA epimerase: fadJ; 3-hydroxyacyl-CoA dehydrogenase / enoyl-CoA hydratase / 3-hydroxybutyryl-CoA epimerase / enoyl-CoA isomerase: fadB.
15. (S)-Hydroxydecanoyl-CoA <=> 3-Oxodecanoyl-CoA. Reaction R04743. No gene is listed for this step.
16. 3-Oxodecanoyl-CoA <=> Octanoyl-CoA + Acetyl-CoA. Octanoyl-CoA + Acetyl-CoA <=> CoA + 3-Oxodecanoyl-CoA (R03778, EC 2.3.1.16). Catalysed by acetyl-CoA acyltransferase: fadI, fadA.
17. Octanoyl-CoA <=> trans-Oct-2-enoyl-CoA. Octanoyl-CoA + FAD <=> trans-Oct-2-enoyl-CoA + FADH2 (R03777, EC 1.3.99.-). Catalysed by acyl-CoA dehydrogenase: fadE.
18. trans-Oct-2-enoyl-CoA <=> (S)-3-Hydroxyoctanoyl-CoA. (S)-3-Hydroxyoctanoyl-CoA <=> trans-Oct-2-enoyl-CoA + H2O (R04746, EC 4.2.1.17). Catalysed by 3-hydroxyacyl-CoA dehydrogenase / enoyl-CoA hydratase / 3-hydroxybutyryl-CoA epimerase: fadJ; 3-hydroxyacyl-CoA dehydrogenase / enoyl-CoA hydratase / 3-hydroxybutyryl-CoA epimerase / enoyl-CoA isomerase: fadB.
19. (S)-3-Hydroxyoctanoyl-CoA <=> 3-Oxooctanoyl-CoA. (S)-3-Hydroxyoctanoyl-CoA + NAD+ <=> 3-Oxooctanoyl-CoA + NADH + H+ (R04745, EC 1.1.1.35). Catalysed by 3-hydroxyacyl-CoA dehydrogenase / enoyl-CoA hydratase / 3-hydroxybutyryl-CoA epimerase: fadJ; 3-hydroxyacyl-CoA dehydrogenase / enoyl-CoA hydratase / 3-hydroxybutyryl-CoA epimerase / enoyl-CoA isomerase: fadB.
20. 3-Oxooctanoyl-CoA <=> Hexanoyl-CoA + Acetyl-CoA. Hexanoyl-CoA + Acetyl-CoA <=> CoA + 3-Oxooctanoyl-CoA (R04747, EC 2.3.1.16). Catalysed by acetyl-CoA acyltransferase: fadI, fadA.
21. Hexanoyl-CoA <=> trans-Hex-2-enoyl-CoA. Hexanoyl-CoA + FAD <=> trans-Hex-2-enoyl-CoA + FADH2 (R04751, EC 1.3.99.-). Catalysed by acyl-CoA dehydrogenase: fadE.
22. trans-Hex-2-enoyl-CoA <=> (S)-Hydroxyhexanoyl-CoA. (S)-Hydroxyhexanoyl-CoA <=> trans-Hex-2-enoyl-CoA + H2O (R04749, EC 4.2.1.17). Catalysed by 3-hydroxyacyl-CoA dehydrogenase / enoyl-CoA hydratase / 3-hydroxybutyryl-CoA epimerase: fadJ; 3-hydroxyacyl-CoA dehydrogenase / enoyl-CoA hydratase / 3-hydroxybutyryl-CoA epimerase / enoyl-CoA isomerase: fadB.
23. (S)-Hydroxyhexanoyl-CoA <=> 3-Oxohexanoyl-CoA. (S)-Hydroxyhexanoyl-CoA + NAD+ <=> 3-Oxohexanoyl-CoA + NADH + H+ (R04748, EC 1.1.1.35). Catalysed by 3-hydroxyacyl-CoA dehydrogenase / enoyl-CoA hydratase / 3-hydroxybutyryl-CoA epimerase: fadJ; 3-hydroxyacyl-CoA dehydrogenase / enoyl-CoA hydratase / 3-hydroxybutyryl-CoA epimerase / enoyl-CoA isomerase: fadB.
24. 3-Oxohexanoyl-CoA <=> Butanoyl-CoA + Acetyl-CoA. Acetyl-CoA + Butanoyl-CoA <=> CoA + 3-Oxohexanoyl-CoA (R01177, EC 2.3.1.16). Catalysed by acetyl-CoA acyltransferase: fadI, fadA.
25. Butanoyl-CoA <=> Crotonoyl-CoA. Butanoyl-CoA + FAD <=> FADH2 + Crotonoyl-CoA (R01175, EC 1.3.99.-). Catalysed by acyl-CoA dehydrogenase: fadE.
26. Crotonoyl-CoA <=> (S)-3-Hydroxybutanoyl-CoA. (S)-3-Hydroxybutanoyl-CoA <=> Crotonoyl-CoA + H2O (R03026, EC 4.2.1.17). Catalysed by 3-hydroxyacyl-CoA dehydrogenase / enoyl-CoA hydratase / 3-hydroxybutyryl-CoA epimerase: fadJ; 3-hydroxyacyl-CoA dehydrogenase / enoyl-CoA hydratase / 3-hydroxybutyryl-CoA epimerase / enoyl-CoA isomerase: fadB.
27. (S)-3-Hydroxybutanoyl-CoA <=> Acetoacetyl-CoA. (S)-3-Hydroxybutanoyl-CoA + NAD+ <=> Acetoacetyl-CoA + NADH + H+ (R01975, EC 1.1.1.35). Catalysed by 3-hydroxyacyl-CoA dehydrogenase / enoyl-CoA hydratase / 3-hydroxybutyryl-CoA epimerase: fadJ; 3-hydroxyacyl-CoA dehydrogenase / enoyl-CoA hydratase / 3-hydroxybutyryl-CoA epimerase / enoyl-CoA isomerase: fadB.
28. Acetoacetyl-CoA <=> Acetyl-CoA. 2 Acetyl-CoA <=> CoA + Acetoacetyl-CoA (R00238, EC 2.3.1.16). Catalysed by acetyl-CoA acyltransferase: fadI, fadA.

## Reaction sequence 3 (genes listed for only part of it)
1. GTP <=> Formamidopyrimidine nucleoside triphosphate. GTP + H2O <=> Formamidopyrimidine nucleoside triphosphate (R00428, EC 3.5.4.16). Catalysed by GTP cyclohydrolase IA: folE (QNM34_07260).
2. Formamidopyrimidine nucleoside triphosphate <=> 2,5-Diaminopyrimidine nucleoside triphosphate. Formamidopyrimidine nucleoside triphosphate + H2O <=> 2,5-Diaminopyrimidine nucleoside triphosphate + Formate (R05046, EC 3.5.4.16). Catalysed by GTP cyclohydrolase IA: folE.
3. 2,5-Diaminopyrimidine nucleoside triphosphate <=> 2,5-Diamino-6-(5'-triphosphoryl-3',4'-trihydroxy-2'-oxopentyl)-amino-4-oxopyrimidine (R05048, EC 3.5.4.16). Catalysed by GTP cyclohydrolase IA: folE.
4. 2,5-Diamino-6-(5'-triphosphoryl-3',4'-trihydroxy-2'-oxopentyl)-amino-4-oxopyrimidine <=> 7,8-Dihydroneopterin 3'-triphosphate. 7,8-Dihydroneopterin 3'-triphosphate + H2O <=> 2,5-Diamino-6-(5'-triphosphoryl-3',4'-trihydroxy-2'-oxopentyl)-amino-4-oxopyrimidine (R04639, EC 3.5.4.16). Catalysed by GTP cyclohydrolase IA: folE.
5. 7,8-Dihydroneopterin 3'-triphosphate <=> Dihydroneopterin phosphate. 7,8-Dihydroneopterin 3'-triphosphate + H2O <=> Dihydroneopterin phosphate + Diphosphate (R04638, EC 3.6.1.67). Catalysed by dihydroneopterin triphosphate diphosphatase: nudB (QNM34_13045).
6. Dihydroneopterin phosphate <=> 7,8-Dihydroneopterin. Reaction R04621. No gene is listed for this step.
  Alternative to steps 5-6: 7,8-Dihydroneopterin 3'-triphosphate <=> 7,8-Dihydroneopterin. 7,8-Dihydroneopterin 3'-triphosphate + 3 H2O <=> 7,8-Dihydroneopterin + 3 Orthophosphate (R04620, EC 3.1.3.1). Catalysed by alkaline phosphatase: phoA (QNM34_12055).
7. 7,8-Dihydroneopterin <=> 6-(Hydroxymethyl)-7,8-dihydropterin. 7,8-Dihydroneopterin <=> Glycolaldehyde + 6-(Hydroxymethyl)-7,8-dihydropterin (R03504, EC 4.1.2.25). Catalysed by 7,8-dihydroneopterin aldolase/epimerase/oxygenase: folB (QNM34_02755).
8. 6-(Hydroxymethyl)-7,8-dihydropterin <=> 6-Hydroxymethyl-7,8-dihydropterin diphosphate. ATP + 6-(Hydroxymethyl)-7,8-dihydropterin <=> AMP + 6-Hydroxymethyl-7,8-dihydropterin diphosphate (R03503, EC 2.7.6.3). Catalysed by 2-amino-4-hydroxy-6-hydroxymethyldihydropteridine diphosphokinase: folK (QNM34_18655).
9. From the product of step 7: 6-(Hydroxymethyl)-7,8-dihydropterin <=> Dihydropteroate. 6-(Hydroxymethyl)-7,8-dihydropterin + 4-Aminobenzoate <=> Dihydropteroate + H2O (R03066, EC 2.5.1.15). Catalysed by dihydropteroate synthase: folP (QNM34_02275).
10. From the product of step 8: 6-Hydroxymethyl-7,8-dihydropterin diphosphate <=> Dihydropteroate. 6-Hydroxymethyl-7,8-dihydropterin diphosphate + 4-Aminobenzoate <=> Diphosphate + Dihydropteroate (R03067, EC 2.5.1.15). Catalysed by dihydropteroate synthase: folP.
11. Dihydropteroate <=> Dihydrofolate. ATP + Dihydropteroate + L-Glutamate <=> ADP + Orthophosphate + Dihydrofolate (R02237, EC 6.3.2.12, 6.3.2.17). Catalysed by dihydrofolate synthase / folylpolyglutamate synthase: folC (QNM34_06315).
12. Dihydrofolate <=> Tetrahydrofolate. Tetrahydrofolate + NAD+ <=> Dihydrofolate + NADH + H+ (R00936, EC 1.5.1.3). Catalysed by dihydrofolate reductase: folA (QNM34_19145). Alternatively: Tetrahydrofolate + NADP+ <=> Dihydrofolate + NADPH + H+ (R00939, EC 1.5.1.3). Catalysed by dihydrofolate reductase: folA.

## Reaction sequence 4
1. Acetyl-CoA + Oxaloacetate <=> Citrate. Citrate + CoA <=> Acetyl-CoA + H2O + Oxaloacetate (R00351, EC 2.3.3.1). Catalysed by citrate synthase: QNM34_16245.
2. Citrate <=> Isocitrate. Citrate <=> cis-Aconitate + H2O (R01325, EC 4.2.1.3). Catalysed by aconitate hydratase 2 / 2-methylisocitrate dehydratase: acnB (QNM34_18780). Then: Isocitrate <=> cis-Aconitate + H2O (R01900, EC 4.2.1.3). Catalysed by aconitate hydratase 2 / 2-methylisocitrate dehydratase: acnB. Alternatively: Citrate <=> Isocitrate (R01324, EC 4.2.1.3). Catalysed by aconitate hydratase 2 / 2-methylisocitrate dehydratase: acnB.
3. Isocitrate <=> 2-Oxoglutarate. Isocitrate + NADP+ <=> Oxalosuccinate + NADPH + H+ (R01899, EC 1.1.1.42). Catalysed by isocitrate dehydrogenase: icd (QNM34_14975). Then: Oxalosuccinate <=> 2-Oxoglutarate + CO2 (R00268, EC 1.1.1.42). Catalysed by isocitrate dehydrogenase: icd. Alternatively: Isocitrate + NADP+ <=> 2-Oxoglutarate + CO2 + NADPH + H+ (R00267, EC 1.1.1.42). Catalysed by isocitrate dehydrogenase: icd.
4. 2-Oxoglutarate + Enzyme N6-(lipoyl)lysine => [Dihydrolipoyllysine-residue succinyltransferase] S-succinyldihydrolipoyllysine. 2-Oxoglutarate + Thiamin diphosphate <=> 3-Carboxy-1-hydroxypropyl-ThPP + CO2 (R00621, EC 1.2.4.2). Catalysed by 2-oxoglutarate dehydrogenase E1 component: sucA (QNM34_16220). Then: 3-Carboxy-1-hydroxypropyl-ThPP + Enzyme N6-(lipoyl)lysine <=> [Dihydrolipoyllysine-residue succinyltransferase] S-succinyldihydrolipoyllysine + Thiamin diphosphate (R03316, EC 1.2.4.2). Catalysed by 2-oxoglutarate dehydrogenase E1 component: sucA. Alternatively: 2-Oxoglutarate + Enzyme N6-(lipoyl)lysine <=> [Dihydrolipoyllysine-residue succinyltransferase] S-succinyldihydrolipoyllysine + CO2 (R01700, EC 1.2.4.2). Catalysed by 2-oxoglutarate dehydrogenase E1 component: sucA.
5. [Dihydrolipoyllysine-residue succinyltransferase] S-succinyldihydrolipoyllysine => Succinyl-CoA + Enzyme N6-(dihydrolipoyl)lysine. Succinyl-CoA + Enzyme N6-(dihydrolipoyl)lysine <=> CoA + [Dihydrolipoyllysine-residue succinyltransferase] S-succinyldihydrolipoyllysine (R02570, EC 2.3.1.61). Catalysed by 2-oxoglutarate dehydrogenase E2 component (dihydrolipoamide succinyltransferase): odhB (QNM34_16215).
6. Enzyme N6-(dihydrolipoyl)lysine <=> Enzyme N6-(lipoyl)lysine. Enzyme N6-(dihydrolipoyl)lysine + NAD+ <=> Enzyme N6-(lipoyl)lysine + NADH + H+ (R07618, EC 1.8.1.4). Catalysed by dihydrolipoyl dehydrogenase: lpdA (QNM34_18825).
7. Succinyl-CoA <=> Succinate. ATP + Succinate + CoA <=> ADP + Orthophosphate + Succinyl-CoA (R00405, EC 6.2.1.5). Catalysed by succinyl-CoA synthetase alpha subunit: sucD (QNM34_16205); succinyl-CoA synthetase beta subunit: sucC (QNM34_16210).
8. Succinate <=> Fumarate. Quinone + Succinate <=> Hydroquinone + Fumarate (R02164, EC 1.3.5.1). Catalysed by succinate dehydrogenase flavoprotein subunit: sdhA (QNM34_16230); succinate dehydrogenase iron-sulfur subunit: QNM34_16225; succinate dehydrogenase cytochrome b subunit: sdhC (QNM34_16240); succinate dehydrogenase membrane anchor subunit: sdhD (QNM34_16235); succinate dehydrogenase flavoprotein subunit: frdA (QNM34_01930); succinate dehydrogenase iron-sulfur subunit: QNM34_01925; succinate dehydrogenase subunit C: frdC (QNM34_01920); succinate dehydrogenase subunit D: frdD (QNM34_01915).
9. Fumarate <=> (S)-Malate. (S)-Malate <=> Fumarate + H2O (R01082, EC 4.2.1.2). Catalysed by fumarate hydratase, class I: fumA (QNM34_10690); fumarate hydratase, class II: fumC (QNM34_11390).
10. (S)-Malate <=> Oxaloacetate. (S)-Malate + NAD+ <=> Oxaloacetate + NADH + H+ (R00342, EC 1.1.1.37). Catalysed by malate dehydrogenase: mdh (QNM34_02195). Alternatively: (S)-Malate + Quinone <=> Oxaloacetate + Hydroquinone (R00361, EC 1.1.5.4). Catalysed by malate dehydrogenase (quinone): QNM34_00550, mqo (QNM34_00585).

## Reaction sequence 5
1. 5-Phospho-alpha-D-ribose 1-diphosphate + L-Glutamine <=> 5-Phosphoribosylamine. 5-Phosphoribosylamine + Diphosphate + L-Glutamate <=> L-Glutamine + 5-Phospho-alpha-D-ribose 1-diphosphate + H2O (R01072, EC 2.4.2.14). Catalysed by amidophosphoribosyltransferase: purF (QNM34_06330).
2. 5-Phosphoribosylamine <=> 5'-Phosphoribosylglycinamide. ATP + 5-Phosphoribosylamine + Glycine <=> ADP + Orthophosphate + 5'-Phosphoribosylglycinamide (R04144, EC 6.3.4.13). Catalysed by phosphoribosylamine---glycine ligase: purD (QNM34_20900).
3. 5'-Phosphoribosylglycinamide <=> 5'-Phosphoribosyl-N-formylglycinamide. 10-Formyltetrahydrofolate + 5'-Phosphoribosylglycinamide <=> Tetrahydrofolate + 5'-Phosphoribosyl-N-formylglycinamide (R04325, EC 2.1.2.2). Catalysed by phosphoribosylglycinamide formyltransferase 1: purN (QNM34_16885). Alternatively: Formate + ATP + 5'-Phosphoribosylglycinamide <=> ADP + Orthophosphate + 5'-Phosphoribosyl-N-formylglycinamide (R06974, EC 6.3.1.21). Catalysed by phosphoribosylglycinamide formyltransferase 2: purT (QNM34_14815).
4. 5'-Phosphoribosyl-N-formylglycinamide <=> 2-(Formamido)-N1-(5'-phosphoribosyl)acetamidine. ATP + 5'-Phosphoribosyl-N-formylglycinamide + L-Glutamine + H2O <=> ADP + Orthophosphate + 2-(Formamido)-N1-(5'-phosphoribosyl)acetamidine + L-Glutamate (R04463, EC 6.3.5.3). Catalysed by phosphoribosylformylglycinamidine synthase: purL (QNM34_17590).
5. 2-(Formamido)-N1-(5'-phosphoribosyl)acetamidine <=> Aminoimidazole ribotide. ATP + 2-(Formamido)-N1-(5'-phosphoribosyl)acetamidine <=> ADP + Orthophosphate + Aminoimidazole ribotide (R04208, EC 6.3.3.1). Catalysed by phosphoribosylformylglycinamidine cyclo-ligase: purM (QNM34_16880).
6. Aminoimidazole ribotide <=> 5-Carboxyamino-1-(5-phospho-D-ribosyl)imidazole. ATP + Aminoimidazole ribotide + HCO3- <=> ADP + Orthophosphate + 5-Carboxyamino-1-(5-phospho-D-ribosyl)imidazole (R07404, EC 6.3.4.18). Catalysed by 5-(carboxyamino)imidazole ribonucleotide synthase: purK (QNM34_16955).
7. 5-Carboxyamino-1-(5-phospho-D-ribosyl)imidazole <=> 1-(5-Phospho-D-ribosyl)-5-amino-4-imidazolecarboxylate (R07405, EC 5.4.99.18). Catalysed by 5-(carboxyamino)imidazole ribonucleotide mutase: purE (QNM34_16950).
8. 1-(5-Phospho-D-ribosyl)-5-amino-4-imidazolecarboxylate <=> 1-(5'-Phosphoribosyl)-5-amino-4-(N-succinocarboxamide)-imidazole. ATP + 1-(5-Phospho-D-ribosyl)-5-amino-4-imidazolecarboxylate + L-Aspartate <=> ADP + Orthophosphate + 1-(5'-Phosphoribosyl)-5-amino-4-(N-succinocarboxamide)-imidazole (R04591, EC 6.3.2.6). Catalysed by phosphoribosylaminoimidazole-succinocarboxamide synthase: QNM34_16825.
9. 1-(5'-Phosphoribosyl)-5-amino-4-(N-succinocarboxamide)-imidazole <=> 1-(5'-Phosphoribosyl)-5-amino-4-imidazolecarboxamide. 1-(5'-Phosphoribosyl)-5-amino-4-(N-succinocarboxamide)-imidazole <=> Fumarate + 1-(5'-Phosphoribosyl)-5-amino-4-imidazolecarboxamide (R04559, EC 4.3.2.2). Catalysed by adenylosuccinate lyase: purB (QNM34_15000).
10. 1-(5'-Phosphoribosyl)-5-amino-4-imidazolecarboxamide <=> 1-(5'-Phosphoribosyl)-5-formamido-4-imidazolecarboxamide. 10-Formyltetrahydrofolate + 1-(5'-Phosphoribosyl)-5-amino-4-imidazolecarboxamide <=> Tetrahydrofolate + 1-(5'-Phosphoribosyl)-5-formamido-4-imidazolecarboxamide (R04560, EC 2.1.2.3). Catalysed by phosphoribosylaminoimidazolecarboxamide formyltransferase / IMP cyclohydrolase: purH (QNM34_20895).
11. 1-(5'-Phosphoribosyl)-5-formamido-4-imidazolecarboxamide <=> IMP. IMP + H2O <=> 1-(5'-Phosphoribosyl)-5-formamido-4-imidazolecarboxamide (R01127, EC 3.5.4.10). Catalysed by phosphoribosylaminoimidazolecarboxamide formyltransferase / IMP cyclohydrolase: purH.

## Reaction sequence 6
1. L-Glutamate <=> L-Glutamyl-tRNA(Glu). tRNA(Glu) + L-Glutamate + ATP <=> L-Glutamyl-tRNA(Glu) + Diphosphate + AMP (R05578, EC 6.1.1.17). Catalysed by glutamyl-tRNA synthetase: gltX (QNM34_05740).
2. L-Glutamyl-tRNA(Glu) <=> (S)-4-Amino-5-oxopentanoate. L-Glutamyl-tRNA(Glu) + NADPH + H+ <=> (S)-4-Amino-5-oxopentanoate + tRNA(Glu) + NADP+ (R04109, EC 1.2.1.70). Catalysed by glutamyl-tRNA reductase: hemA (QNM34_11740).
3. (S)-4-Amino-5-oxopentanoate <=> 5-Aminolevulinate. 5-Aminolevulinate <=> (S)-4-Amino-5-oxopentanoate (R02272, EC 5.4.3.8). Catalysed by glutamate-1-semialdehyde 2,1-aminomutase: hemL (QNM34_18590).
4. 5-Aminolevulinate <=> Porphobilinogen. 2 5-Aminolevulinate <=> Porphobilinogen + 2 H2O (R00036, EC 4.2.1.24). Catalysed by porphobilinogen synthase: hemB (QNM34_13880).
5. Porphobilinogen <=> Hydroxymethylbilane. 4 Porphobilinogen + H2O <=> Hydroxymethylbilane + 4 Ammonia (R00084, EC 2.5.1.61). Catalysed by hydroxymethylbilane synthase: hemC (QNM34_21545).
6. Hydroxymethylbilane <=> Uroporphyrinogen III. Hydroxymethylbilane <=> Uroporphyrinogen III + H2O (R03165, EC 4.2.1.75). Catalysed by uroporphyrinogen-III synthase: hemD (QNM34_21550).
7. Uroporphyrinogen III <=> Coproporphyrinogen III. Uroporphyrinogen III <=> Coproporphyrinogen III + 4 CO2 (R03197, EC 4.1.1.37). Catalysed by uroporphyrinogen decarboxylase: hemE (QNM34_20925).
8. Coproporphyrinogen III <=> Protoporphyrinogen IX. Coproporphyrinogen III + Oxygen <=> Protoporphyrinogen IX + 2 CO2 + 2 H2O (R03220, EC 1.3.3.3). Catalysed by coproporphyrinogen III oxidase: hemF (QNM34_05550). Alternatively: Coproporphyrinogen III + 2 S-Adenosyl-L-methionine <=> Protoporphyrinogen IX + 2 CO2 + 2 L-Methionine + 2 5'-Deoxyadenosine (R06895, EC 1.3.98.3). Catalysed by oxygen-independent coproporphyrinogen III oxidase: hemN (QNM34_22305).
9. Protoporphyrinogen IX <=> Protoporphyrin. Protoporphyrinogen IX + 3 Quinone <=> Protoporphyrin + 3 Hydroquinone (R09489, EC 1.3.5.3). Catalysed by menaquinone-dependent protoporphyrinogen oxidase: hemG (QNM34_21085). Alternatively: Protoporphyrinogen IX + 3 Acceptor <=> Protoporphyrin + 3 Reduced acceptor (R12605, EC 1.3.99.-). Catalysed by protoporphyrinogen IX oxidase: QNM34_12010.
10. Protoporphyrin <=> Heme. Protoporphyrin + Fe2+ <=> Heme + 2 H+ (R00310, EC 4.98.1.1). Catalysed by protoporphyrin/coproporphyrin ferrochelatase: hemH (QNM34_17040).

## Reaction sequence 7
1. Pyruvate <=> (S)-2-Acetolactate. (S)-2-Acetolactate + CO2 <=> 2 Pyruvate (R00226, EC 2.2.1.6). Catalysed by acetolactate synthase I/II/III large subunit: ilvI (QNM34_19020), alsS (QNM34_19635), ilvG (QNM34_21700); acetolactate synthase I/III small subunit: ilvN (QNM34_19015); acetolactate synthase II small subunit: ilvM (QNM34_21695).
2. (S)-2-Acetolactate <=> 3-Hydroxy-3-methyl-2-oxobutanoic acid (R05071, EC 1.1.1.86). Catalysed by ketol-acid reductoisomerase: ilvC (QNM34_21670).
3. 3-Hydroxy-3-methyl-2-oxobutanoic acid => (R)-2,3-Dihydroxy-3-methylbutanoate. (R)-2,3-Dihydroxy-3-methylbutanoate + NADP+ <=> 3-Hydroxy-3-methyl-2-oxobutanoic acid + NADPH + H+ (R04440, EC 1.1.1.86). Catalysed by ketol-acid reductoisomerase: ilvC.
  Alternative to steps 2-3: (S)-2-Acetolactate => (R)-2,3-Dihydroxy-3-methylbutanoate. (R)-2,3-Dihydroxy-3-methylbutanoate + NADP+ <=> (S)-2-Acetolactate + NADPH + H+ (R04439, EC 1.1.1.86). Catalysed by ketol-acid reductoisomerase: ilvC.
4. (R)-2,3-Dihydroxy-3-methylbutanoate <=> 3-Methyl-2-oxobutanoic acid. (R)-2,3-Dihydroxy-3-methylbutanoate <=> 3-Methyl-2-oxobutanoic acid + H2O (R04441, EC 4.2.1.9). Catalysed by dihydroxy-acid dehydratase: ilvD (QNM34_21685).
5. 3-Methyl-2-oxobutanoic acid <=> L-Valine. L-Valine + 2-Oxoglutarate <=> 3-Methyl-2-oxobutanoic acid + L-Glutamate (R01214, EC 2.6.1.42). Catalysed by branched-chain amino acid aminotransferase: QNM34_21690.

This pathway is Metabolic pathways - Rahnella bonaserana.
KEGG pathway rbon01100
Class: Pathway map
